One subsystem of m9-EX_glyc_e:5.0Context_Model (extrevaro/e-merlin), a genome-scale metabolic model of Escherichia coli str. K-12 substr. MG1655: 10 reactions and 9 genes.
The model file names no subsystems; reactions are grouped by the subsystem or pathway that their identifiers have in BiGG, VMH, KEGG or MetaCyc, so a group may be only a fragment of its pathway.

1. Phosphoribosylpyrophosphate synthetase, EC 2.7.6.1
   ATP C10H12N5O13P3 + Alpha-D-Ribose 5-phosphate <-> AMP C10H12N5O7P + H+ + 5-Phospho-alpha-D-ribose 1-diphosphate  (cytosol)
   Genes: prs

2. ATP phosphoribosyltransferase, EC 2.4.2.17
   ATP C10H12N5O13P3 + 5-Phospho-alpha-D-ribose 1-diphosphate -> Diphosphate + 1-(5-Phosphoribosyl)-ATP  (cytosol)
   Genes: hisG

3. Phosphoribosyl-ATP pyrophosphatase, EC 3.6.1.31
   H2O + 1-(5-Phosphoribosyl)-ATP -> H+ + Diphosphate + 1-(5-Phosphoribosyl)-AMP  (cytosol)
   Genes: hisI

4. Phosphoribosyl-AMP cyclohydrolase, EC 3.5.4.19
   H2O + 1-(5-Phosphoribosyl)-AMP -> 1-(5-Phosphoribosyl)-5-[(5-phosphoribosylamino)methylideneamino]imidazole-4-carboxamide  (cytosol)
   Genes: hisI

5. 1-(5-phosphoribosyl)-5-[(5-phosphoribosylamino)methylideneamino)imidazole-4-carboxamide isomerase, EC 5.3.1.16
   1-(5-Phosphoribosyl)-5-[(5-phosphoribosylamino)methylideneamino]imidazole-4-carboxamide <-> 5-[(5-phospho-1-deoxyribulos-1-ylamino)methylideneamino]-1-(5-phosphoribosyl)imidazole-4-carboxamide  (cytosol)
   Genes: hisA

6. Imidazole-glycerol-3-phosphate synthase, EC 2.4.2.-, 4.1.3.-, 4.3.2.
   L-Glutamine + 5-[(5-phospho-1-deoxyribulos-1-ylamino)methylideneamino]-1-(5-phosphoribosyl)imidazole-4-carboxamide -> 5-Amino-1-(5-Phospho-D-ribosyl)imidazole-4-carboxamide + L-Glutamate + D-erythro-1-(Imidazol-4-yl)glycerol 3-phosphate + H+  (cytosol)
   Genes: hisH and hisF

7. Imidazoleglycerol-phosphate dehydratase, EC 4.2.1.19
   D-erythro-1-(Imidazol-4-yl)glycerol 3-phosphate -> H2O + 3-(Imidazol-4-yl)-2-oxopropyl phosphate  (cytosol)
   Genes: hisB

8. Histidinol-phosphate transaminase, EC 2.6.1.9
   L-Glutamate + 3-(Imidazol-4-yl)-2-oxopropyl phosphate -> 2-Oxoglutarate + L-Histidinol phosphate  (cytosol)
   Genes: hisC

9. Histidinol-phosphatase, EC 3.1.3.15
   H2O + L-Histidinol phosphate -> L-Histidinol + Phosphate  (cytosol)
   Genes: hisB

10. Histidinol dehydrogenase, EC 1.1.1.23
   H2O + L-Histidinol + 2 Nicotinamide adenine dinucleotide -> 3 H+ + L-Histidine + 2 Nicotinamide adenine dinucleotide - reduced  (cytosol)
   Genes: hisD

Subsystem: Histidine metabolism